A KEGG organism pathway
Organism: Mixta theicola (Prokaryotes > Bacteria > Enterobacteria > Mixta) (part 7 of 9)
The steps and any description are KEGG's general ones. This genome's genes are matched to them by orthology.

Further reactions:
  D-Ribulose 5-phosphate <=> D-Ribulose. ATP + D-Ribulose <=> ADP + D-Ribulose 5-phosphate (R01526, EC 2.7.1.16, 2.7.1.47). Catalysed by L-ribulokinase: araB_1 (C7M52_01542); D-ribulokinase: araB_2 (C7M52_02884).
  GTP <=> GMP. GTP + H2O <=> GMP + Diphosphate (R00426, EC 3.6.1.9). Catalysed by nucleoside triphosphate diphosphatase: mazG.
  GTP <=> Guanosine 3'-diphosphate 5'-triphosphate. ATP + GTP <=> AMP + Guanosine 3'-diphosphate 5'-triphosphate (R00429, EC 2.7.6.5). Catalysed by GTP pyrophosphokinase: relA_1 (C7M52_00312); GTP diphosphokinase / guanosine-3',5'-bis(diphosphate) 3'-diphosphatase: spoT (C7M52_03624).
  Guanosine 3'-diphosphate 5'-triphosphate <=> Guanosine 3',5'-bis(diphosphate). Guanosine 3'-diphosphate 5'-triphosphate + H2O <=> Guanosine 3',5'-bis(diphosphate) + Orthophosphate (R03409, EC 3.6.1.11, 3.6.1.40). Catalysed by exopolyphosphatase / guanosine-5'-triphosphate,3'-diphosphate pyrophosphatase: ppx (C7M52_00529), gppA (C7M52_03777).
  Guanosine 3',5'-bis(diphosphate) <=> GDP. Guanosine 3',5'-bis(diphosphate) + H2O <=> GDP + Diphosphate (R00336, EC 3.1.7.2). Catalysed by GTP diphosphokinase / guanosine-3',5'-bis(diphosphate) 3'-diphosphatase: spoT.
  GDP <=> GTP. GTP + Pyruvate <=> GDP + Phosphoenolpyruvate (R00430, EC 2.7.1.40). Catalysed by pyruvate kinase: pykA, pykF.
  GTP <=> 3',5'-Cyclic GMP. GTP <=> 3',5'-Cyclic GMP + Diphosphate (R00434, EC 4.6.1.1). Catalysed by adenylate cyclase, class 1: cyaA (C7M52_03801).
  GMP <=> Guanosine. ATP + Guanosine <=> ADP + GMP (R01228, EC 2.7.1.73). Catalysed by inosine kinase: gsk (C7M52_02301).
  Guanine <=> GMP. GMP + Diphosphate <=> Guanine + 5-Phospho-alpha-D-ribose 1-diphosphate (R01229, EC 2.4.2.22, 2.4.2.8). Catalysed by hypoxanthine phosphoribosyltransferase: hpt (C7M52_02625); xanthine phosphoribosyltransferase: gpt (C7M52_02504).
  Xanthine <=> Xanthosine 5'-phosphate. Xanthosine 5'-phosphate + Diphosphate <=> Xanthine + 5-Phospho-alpha-D-ribose 1-diphosphate (R02142, EC 2.4.2.22, 2.4.2.8). Catalysed by hypoxanthine phosphoribosyltransferase: hpt; xanthine phosphoribosyltransferase: gpt.
  Xanthosine 5'-phosphate <=> Xanthosine. Xanthosine 5'-phosphate + H2O <=> Xanthosine + Orthophosphate (R02719, EC 3.1.3.5). Catalysed by 5'/3'-nucleotidase: surE; 5'-nucleotidase / UDP-sugar diphosphatase: mggB.
  Xanthosine <=> Xanthine. Xanthosine + Orthophosphate <=> Xanthine + alpha-D-Ribose 1-phosphate (R02297, EC 2.4.2.1). Catalysed by purine-nucleoside phosphorylase: deoD; purine/pyrimidine-nucleoside phosphorylase: C7M52_02381.
  dGTP <=> dGMP. dGTP + H2O <=> dGMP + Diphosphate (R01855, EC 3.6.1.-). Catalysed by XTP/dITP diphosphohydrolase: rdgB (C7M52_00190), C7M52_02417.
  dGTP <=> Deoxyguanosine. dGTP + H2O <=> Deoxyguanosine + Triphosphate (R01856, EC 3.1.5.1). Catalysed by dGTPase: dgt (C7M52_02596).
  Deoxyguanosine <=> dGMP. dGMP + H2O <=> Deoxyguanosine + Orthophosphate (R01968, EC 3.1.3.5, 3.1.3.89). Catalysed by 5'/3'-nucleotidase: surE; 5'-deoxynucleotidase: yfbR (C7M52_00741); 5'-nucleotidase / UDP-sugar diphosphatase: mggB.
  Deoxyguanosine <=> Guanine. Deoxyguanosine + Orthophosphate <=> Guanine + 2-Deoxy-D-ribose 1-phosphate (R01969, EC 2.4.2.1). Catalysed by purine-nucleoside phosphorylase: deoD.
  GTP <=> dGTP. GTP + Formate <=> dGTP + CO2 + H2O (R11633, EC 1.1.98.6). Catalysed by ribonucleoside-triphosphate reductase (formate): nrdD (C7M52_02955).
  Dihydrofolate <=> Folate. Dihydrofolate + NAD+ <=> Folate + NADH + H+ (R02235, EC 1.5.1.3). Catalysed by dihydrofolate reductase: folA.
  Folate <=> Tetrahydrofolate. Tetrahydrofolate + 2 NAD+ <=> Folate + 2 NADH + 2 H+ (R00937, EC 1.5.1.3). Catalysed by dihydrofolate reductase: folA.
  Tetrahydrofolate <=> 10-Formyltetrahydrofolate. 10-Formyltetrahydrofolate + H2O <=> Formate + Tetrahydrofolate (R00944, EC 3.5.1.10). Catalysed by formyltetrahydrofolate deformylase: purU (C7M52_01279).
  Folinic acid <=> 5,10-Methenyltetrahydrofolate. ATP + Folinic acid + H+ <=> ADP + Orthophosphate + 5,10-Methenyltetrahydrofolate (R02301, EC 6.3.3.2). Catalysed by 5-formyltetrahydrofolate cyclo-ligase: ygfA (C7M52_00230).
  Tetrahydrofolate <=> 10-Formyltetrahydrofolate. L-Methionyl-tRNA + 10-Formyltetrahydrofolate <=> Tetrahydrofolate + N-Formylmethionyl-tRNA (R03940, EC 2.1.2.9). Catalysed by methionyl-tRNA formyltransferase: fmt (C7M52_03091).
  Tetrahydrofolate <=> 5,10-Methenyltetrahydrofolate. 5'-Phosphoribosylglycinamide + 5,10-Methenyltetrahydrofolate + H2O <=> 5'-Phosphoribosyl-N-formylglycinamide + Tetrahydrofolate (R04326, EC 2.1.2.2). Catalysed by phosphoribosylglycinamide formyltransferase 1: purN.
  Folate <=> Tetrahydrofolate. Tetrahydrofolate + 2 NADP+ <=> Folate + 2 NADPH + 2 H+ (R00940, EC 1.5.1.3). Catalysed by dihydrofolate reductase: folA.
  Dihydrofolate <=> Folate. Dihydrofolate + NADP+ <=> Folate + NADPH + H+ (R02236, EC 1.5.1.3). Catalysed by dihydrofolate reductase: folA.
  Thiosulfate <=> Sulfite. Thiosulfate + Cyanide ion <=> Sulfite + Thiocyanate (R01931, EC 2.8.1.1). Catalysed by thiosulfate/3-mercaptopyruvate sulfurtransferase: sseA; thiosulfate sulfurtransferase: glpE_1 (C7M52_03200).
  P1,P4-Bis(5'-adenosyl)tetraphosphate <=> ADP. P1,P4-Bis(5'-adenosyl)tetraphosphate + H2O <=> 2 ADP (R00125, EC 3.6.1.41). Catalysed by bis(5'-nucleosyl)-tetraphosphatase (symmetrical): apaH (C7M52_02725).
  AMP <=> Adenine. AMP + H2O <=> Adenine + D-Ribose 5-phosphate (R00182, EC 3.2.2.4). Catalysed by AMP nucleosidase: amn (C7M52_00995); pyrimidine/purine-5'-nucleotide nucleosidase: C7M52_00297.
  Adenosine <=> Adenine. Adenosine + Orthophosphate <=> Adenine + alpha-D-Ribose 1-phosphate (R01561, EC 2.4.2.1). Catalysed by purine-nucleoside phosphorylase: deoD; purine-nucleoside/S-methyl-5'-thioadenosine phosphorylase / adenosine deaminase: yfiH_1, yfiH_2; purine/pyrimidine-nucleoside phosphorylase: C7M52_02381.
  AMP <=> Adenine. AMP + Diphosphate <=> Adenine + 5-Phospho-alpha-D-ribose 1-diphosphate (R00190, EC 2.4.2.7). Catalysed by adenine phosphoribosyltransferase: apt (C7M52_02308).
  ATP <=> AMP. ATP + H2O <=> AMP + Diphosphate (R00087, EC 3.6.1.9). Catalysed by nucleoside triphosphate diphosphatase: mazG.
  ATP <=> 3',5'-Cyclic AMP. ATP <=> 3',5'-Cyclic AMP + Diphosphate (R00089, EC 4.6.1.1). Catalysed by adenylate cyclase, class 1: cyaA.
  3',5'-Cyclic AMP <=> AMP. 3',5'-Cyclic AMP + H2O <=> AMP (R00191, EC 3.1.4.53). Catalysed by 3',5'-cyclic-AMP phosphodiesterase: cpdA (C7M52_00108).
  dATP <=> dADP. dATP + Pyruvate <=> dADP + Phosphoenolpyruvate (R01138, EC 2.7.1.40). Catalysed by pyruvate kinase: pykA, pykF.
  dADP <=> dAMP. ATP + dAMP <=> ADP + dADP (R01547, EC 2.7.4.3). Catalysed by adenylate kinase: adk.
  dAMP <=> Deoxyadenosine. dAMP + H2O <=> Deoxyadenosine + Orthophosphate (R02088, EC 3.1.3.5, 3.1.3.89). Catalysed by 5'/3'-nucleotidase: surE; 5'-deoxynucleotidase: yfbR; 5'-nucleotidase / UDP-sugar diphosphatase: mggB.
  Deoxyadenosine <=> Deoxyinosine. Deoxyadenosine + H2O <=> Deoxyinosine + Ammonia (R02556, EC 3.5.4.4). Catalysed by adenosine deaminase: add2.
  Deoxyadenosine <=> Adenine. Deoxyadenosine + Orthophosphate <=> Adenine + 2-Deoxy-D-ribose 1-phosphate (R02557, EC 2.4.2.1). Catalysed by purine-nucleoside phosphorylase: deoD.
  ATP <=> dATP. ATP + Formate <=> dATP + CO2 + H2O (R11634, EC 1.1.98.6). Catalysed by ribonucleoside-triphosphate reductase (formate): nrdD.
  Methanesulfonic acid <=> Sulfite. Methanesulfonic acid + Reduced FMN + Oxygen <=> FMN + Sulfite + H2O + Formaldehyde (R10206, EC 1.14.14.34, 1.14.14.5). Catalysed by FMN reductase: ssuE (C7M52_01975); alkanesulfonate monooxygenase: ssuD (C7M52_01977).
  Dimethyl sulfide <=> Dimethyl sulfoxide. Dimethyl sulfide + Menaquinone + H2O <=> Dimethyl sulfoxide + Menaquinol (R09501, EC 1.8.5.3). Catalysed by anaerobic dimethyl sulfoxide reductase subunit A: dmsA_2 (C7M52_01126); anaerobic dimethyl sulfoxide reductase subunit B: dmsB (C7M52_01127).
  L-Methionine <=> Methanethiol. L-Methionine + H2O <=> Methanethiol + Ammonia + 2-Oxobutanoate (R00654, EC 4.4.1.11). Catalysed by methionine-gamma-lyase: mdeA (C7M52_02626).
  L-Methionine <=> L-Methionine S-oxide. L-Methionine + Thioredoxin disulfide + H2O <=> L-Methionine S-oxide + Thioredoxin (R02025, EC 1.8.4.14). Catalysed by L-methionine (R)-S-oxide reductase: msrC (C7M52_01216).
  Cob(I)yrinate a,c diamide <=> Adenosyl cobyrinate a,c diamide. Cob(I)yrinate a,c diamide + ATP <=> Adenosyl cobyrinate a,c diamide + Triphosphate (R05220, EC 2.5.1.17). Catalysed by cob(I)alamin adenosyltransferase: btuR.
  1-(5'-Phosphoribosyl)-5-amino-4-imidazolecarboxamide <=> 5-Amino-4-imidazolecarboxyamide. 1-(5'-Phosphoribosyl)-5-amino-4-imidazolecarboxamide + Diphosphate <=> 5-Amino-4-imidazolecarboxyamide + 5-Phospho-alpha-D-ribose 1-diphosphate (R04378, EC 2.4.2.7). Catalysed by adenine phosphoribosyltransferase: apt.
  IMP <=> Inosine. ATP + Inosine <=> ADP + IMP (R01131, EC 2.7.1.73). Catalysed by inosine kinase: gsk.
  Hypoxanthine <=> Deoxyinosine. Deoxyinosine + Orthophosphate <=> Hypoxanthine + 2-Deoxy-D-ribose 1-phosphate (R02748, EC 2.4.2.1). Catalysed by purine-nucleoside phosphorylase: deoD.
  IMP <=> Hypoxanthine. IMP + Diphosphate <=> Hypoxanthine + 5-Phospho-alpha-D-ribose 1-diphosphate (R01132, EC 2.4.2.8). Catalysed by hypoxanthine phosphoribosyltransferase: hpt.
  IMP <=> GMP. IMP + Ammonia + NADP+ <=> GMP + NADPH + H+ (R01134, EC 1.7.1.7). Catalysed by GMP reductase: guaC (C7M52_02678).
  Dimethylallyl diphosphate <=> tRNA containing 6-isopentenyladenosine. Dimethylallyl diphosphate + tRNA adenine <=> Diphosphate + tRNA containing 6-isopentenyladenosine (R01122, EC 2.5.1.75). Catalysed by tRNA dimethylallyltransferase: miaA (C7M52_04035).
  3-Methyl-2-oxobutanoic acid <=> L-Valine. L-Valine + Pyruvate <=> 3-Methyl-2-oxobutanoic acid + L-Alanine (R01215, EC 2.6.1.66). Catalysed by valine--pyruvate aminotransferase: avtA (C7M52_03533); alanine-synthesizing transaminase: alaA.
  2-Oxobutanoate <=> Propanoyl-CoA. 2-Oxobutanoate + CoA <=> Propanoyl-CoA + Formate (R06987, EC 2.3.1.54). Catalysed by formate C-acetyltransferase: pflB.
  alpha-D-Glucose <=> D-Fructose (R00878, EC 5.3.1.5). Catalysed by xylose isomerase: xylA_2 (C7M52_03403).
  D-Fructose <=> D-Fructose 6-phosphate. ATP + D-Fructose <=> ADP + D-Fructose 6-phosphate (R00760, EC 2.7.1.4). Catalysed by fructokinase: mak_1 (C7M52_02379), mak_2 (C7M52_03997).
  D-Fructose 1-phosphate <=> Glycerone phosphate. D-Fructose 1-phosphate <=> Glycerone phosphate + D-Glyceraldehyde (R02568, EC 4.1.2.13). Catalysed by fructose-bisphosphate aldolase, class II: fbaA; fructose-bisphosphate aldolase, class I: lsrF.
  D-Fructose 1-phosphate <=> D-Fructose 1,6-bisphosphate. ATP + D-Fructose 1-phosphate <=> ADP + D-Fructose 1,6-bisphosphate (R13203, EC 2.7.1.56). Catalysed by 1-phosphofructokinase: lacC_1 (C7M52_00845).
  D-Mannose <=> D-Mannose 6-phosphate. Protein N(pi)-phospho-L-histidine + D-Mannose <=> Protein histidine + D-Mannose 6-phosphate (R02630, EC 2.7.1.191). Catalysed by mannose PTS system EIIA component: manX_2 (C7M52_01529); mannose PTS system EIIAB component: manX_1 (C7M52_01231); mannose PTS system EIIC component: manY (C7M52_01230), sorC_1 (C7M52_01531); mannose PTS system EIID component: manZ_1 (C7M52_01229).
  D-Fructose <=> D-Fructose 1-phosphate. Protein N(pi)-phospho-L-histidine + D-Fructose <=> Protein histidine + D-Fructose 1-phosphate (R03232, EC 2.7.1.202). Catalysed by fructose PTS system EIIBC or EIIC component: fruA (C7M52_00846).
  alpha-D-Glucose <=> beta-D-Glucose (R01602, EC 5.1.3.3). Catalysed by aldose 1-epimerase: galM_1, C7M52_01003, galM_2, galM_3.
  beta-D-Glucose <=> beta-D-Glucose 6-phosphate. ATP + beta-D-Glucose <=> ADP + beta-D-Glucose 6-phosphate (R01600, EC 2.7.1.2). Catalysed by glucokinase: glk.
  alpha-D-Glucose 6-phosphate <=> alpha-D-Glucose. Protein N(pi)-phospho-L-histidine + D-Glucose <=> Protein histidine + alpha-D-Glucose 6-phosphate (R02738, EC 2.7.1.199). Catalysed by sugar PTS system EIIA component: crr (C7M52_00595); glucose PTS system EIICB or EIICBA component: ptsG_1 (C7M52_01857); maltose/glucose PTS system EIICB component: malX (C7M52_01344); glucose PTS system EIICBA or EIICB component: ptsG_2 (C7M52_03965).
  CTP <=> CMP. CTP + H2O <=> CMP + Diphosphate (R00515, EC 3.6.1.9, 3.6.1.-). Catalysed by nucleoside triphosphate diphosphatase: mazG; nucleoside triphosphate pyrophosphatase: yhdE (C7M52_03054).
  CMP <=> Cytosine. CMP + H2O <=> Cytosine + D-Ribose 5-phosphate (R00510, EC 3.2.2.10). Catalysed by pyrimidine/purine-5'-nucleotide nucleosidase: C7M52_00297.
  CMP <=> Cytidine. CMP + H2O <=> Cytidine + Orthophosphate (R00511, EC 3.1.3.5, 3.1.3.-). Catalysed by 5'/3'-nucleotidase: surE; pyrimidine 5'-nucleotidase: yjjG (C7M52_02807); 5'-nucleotidase / UDP-sugar diphosphatase: mggB.
  Cytidine <=> Uridine. Cytidine + H2O <=> Uridine + Ammonia (R01878, EC 3.5.4.5). Catalysed by cytidine deaminase: cdd (C7M52_00869).
  Cytidine <=> Cytosine. Cytidine + Orthophosphate <=> Cytosine + alpha-D-Ribose 1-phosphate (R02296, EC 2.4.2.2). Catalysed by purine/pyrimidine-nucleoside phosphorylase: C7M52_02381.
  CMP <=> Cytidine. ATP + Cytidine <=> ADP + CMP (R00513, EC 2.7.1.48). Catalysed by uridine kinase: udk (C7M52_00914).
  CMP <=> Cytidine. UTP + Cytidine <=> UDP + CMP (R00516). Catalysed by uridine kinase: udk.
  CMP <=> Cytidine. GTP + Cytidine <=> GDP + CMP (R00517, EC 2.7.1.48). Catalysed by uridine kinase: udk.
  CMP <=> Cytidine. dATP + Cytidine <=> dADP + CMP (R01548). Catalysed by uridine kinase: udk.
  CMP <=> Cytidine. dGTP + Cytidine <=> dGDP + CMP (R02091). Catalysed by uridine kinase: udk.
  CMP <=> Cytidine. dCTP + Cytidine <=> dCDP + CMP (R02371). Catalysed by uridine kinase: udk.
  CMP <=> Cytidine. dUTP + Cytidine <=> dUDP + CMP (R02372). Catalysed by uridine kinase: udk.
  CDP <=> CMP. ATP + CMP <=> ADP + CDP (R00512, EC 2.7.4.25). Catalysed by CMP/dCMP kinase: cmk (C7M52_02001).
  dCTP <=> dUTP. dCTP + H2O <=> dUTP + Ammonia (R02325, EC 3.5.4.13). Catalysed by dCTP deaminase: dcd (C7M52_00915).
  dUDP <=> dUMP. ATP + dUMP <=> ADP + dUDP (R02098, EC 2.7.4.9). Catalysed by dTMP kinase: tmk.
  dUTP <=> UTP. UTP + Formate <=> dUTP + CO2 + H2O (R11635, EC 1.1.98.6). Catalysed by ribonucleoside-triphosphate reductase (formate): nrdD.
  CTP <=> dCTP. CTP + Formate <=> dCTP + CO2 + H2O (R11636, EC 1.1.98.6). Catalysed by ribonucleoside-triphosphate reductase (formate): nrdD.
  Glutaconyl-1-CoA <=> Crotonoyl-CoA. Glutaconyl-1-CoA <=> Crotonoyl-CoA + CO2 (R03028, EC 1.3.8.6, 7.2.4.5). Catalysed by carboxybiotin decarboxylase: oadB.
  D-Lysine <=> Cadaverine. D-Lysine <=> Cadaverine + CO2 (R12305, EC 4.1.1.116). Catalysed by D-ornithine/D-lysine decarboxylase: lysA_2 (C7M52_02873).
  L-Serine <=> D-Serine (R00589, EC 5.1.1.10). Catalysed by amino-acid racemase: C7M52_00484.
  D-Serine <=> Pyruvate. D-Serine <=> Pyruvate + Ammonia (R00221, EC 4.3.1.18). Catalysed by D-serine dehydratase: C7M52_00811, C7M52_02673.
  L-Serine <=> Dehydroalanine. L-Serine <=> Dehydroalanine + H2O (R00590, EC 4.3.1.17). Catalysed by L-serine dehydratase: sdaA.
  L-Serine <=> 5,10-Methylenetetrahydromethanopterin. L-Serine + 5,6,7,8-Tetrahydromethanopterin <=> 5,10-Methylenetetrahydromethanopterin + Glycine + H2O (R09099, EC 2.1.2.1). Catalysed by glycine hydroxymethyltransferase: glyA1.
  D-Glycerate <=> 2-Hydroxy-3-oxopropanoate. D-Glycerate + NAD+ <=> 2-Hydroxy-3-oxopropanoate + NADH + H+ (R01745, EC 1.1.1.60). Catalysed by 2-hydroxy-3-oxopropionate reductase: garR_1 (C7M52_00308).
  D-Glycerate <=> 2-Hydroxy-3-oxopropanoate. D-Glycerate + NADP+ <=> 2-Hydroxy-3-oxopropanoate + NADPH + H+ (R01747, EC 1.1.1.60). Catalysed by 2-hydroxy-3-oxopropionate reductase: garR_1.
  Chitobiose <=> N-Acetyl-D-glucosamine. Chitobiose + H2O <=> 2 N-Acetyl-D-glucosamine (R00022, EC 3.2.1.52). Catalysed by beta-N-acetylhexosaminidase: nagZ (C7M52_01844); hexosaminidase: exo_I, chb.
  Uroporphyrinogen I <=> Coproporphyrinogen I. Uroporphyrinogen I <=> Coproporphyrinogen I + 4 CO2 (R04972, EC 4.1.1.37). Catalysed by uroporphyrinogen decarboxylase: hemE.
  Heme <=> Heme O. Heme + H2O + trans,trans-Farnesyl diphosphate <=> Heme O + Diphosphate (R07411, EC 2.5.1.141). Catalysed by heme o synthase: cyoE (C7M52_02344).
  Hydroxyproline <=> L-1-Pyrroline-3-hydroxy-5-carboxylate. Hydroxyproline + NAD+ <=> L-1-Pyrroline-3-hydroxy-5-carboxylate + NADH + H+ (R03291, EC 1.5.1.2). Catalysed by pyrroline-5-carboxylate reductase: proC.
  Hydroxyproline <=> L-1-Pyrroline-3-hydroxy-5-carboxylate. Hydroxyproline + NADP+ <=> L-1-Pyrroline-3-hydroxy-5-carboxylate + NADPH + H+ (R03293, EC 1.5.1.2). Catalysed by pyrroline-5-carboxylate reductase: proC.
  alpha-D-Ribose 1-phosphate <=> D-Ribose 5-phosphate (R01057, EC 5.4.2.2, 5.4.2.7). Catalysed by phosphoglucomutase: pgm; phosphopentomutase: deoB (C7M52_02771).
  UMP <=> UTP. UTP + H2O <=> UMP + Diphosphate (R00662, EC 3.6.1.9, 3.6.1.-). Catalysed by nucleoside triphosphate diphosphatase: mazG; nucleoside triphosphate pyrophosphatase: yhdE; UTP pyrophosphatase: C7M52_04122.
  UMP <=> Uridine. UMP + H2O <=> Uridine + Orthophosphate (R00963, EC 3.1.3.5, 3.1.3.-). Catalysed by 5'/3'-nucleotidase: surE; pyrimidine 5'-nucleotidase: yjjG; 5'-nucleotidase / UDP-sugar diphosphatase: mggB.
  UMP <=> Uracil. UMP + Diphosphate <=> Uracil + 5-Phospho-alpha-D-ribose 1-diphosphate (R00966, EC 2.4.2.9). Catalysed by uracil phosphoribosyltransferase: upp (C7M52_00536).
  UMP <=> Uridine. UTP + Uridine <=> UDP + UMP (R00967). Catalysed by uridine kinase: udk.
  UMP <=> Uridine. GTP + Uridine <=> GDP + UMP (R00968, EC 2.7.1.48). Catalysed by uridine kinase: udk.
  UMP <=> Uridine. ITP + Uridine <=> IDP + UMP (R00970). Catalysed by uridine kinase: udk.
  UMP <=> Uridine. dGTP + Uridine <=> dGDP + UMP (R01880). Catalysed by uridine kinase: udk.
  UMP <=> Uridine. dTTP + Uridine <=> dTDP + UMP (R02097). Catalysed by uridine kinase: udk.
  UMP <=> Uridine. dCTP + Uridine <=> dCDP + UMP (R02327). Catalysed by uridine kinase: udk.
  UMP <=> Uridine. dUTP + Uridine <=> dUDP + UMP (R02332). Catalysed by uridine kinase: udk.
  UMP <=> Uracil. UMP + H2O <=> Uracil + D-Ribose 5-phosphate (R12955, EC 3.2.2.10). Catalysed by pyrimidine/purine-5'-nucleotide nucleosidase: C7M52_00297.
  Riboflavin <=> FMN. FMN + H2O <=> Riboflavin + Orthophosphate (R00548, EC 3.1.3.102, 3.1.3.2). Catalysed by acid phosphatase (class A): phoC (C7M52_02136); FMN hydrolase / 5-amino-6-(5-phospho-D-ribitylamino)uracil phosphatase: ybjI; FMN hydrolase / 5-amino-6-(5-phospho-D-ribitylamino)uracil phosphatase: yigB.
  Thiamin diphosphate <=> Thiamin monophosphate. Thiamin diphosphate + H2O <=> Thiamin monophosphate + Orthophosphate (R00615, EC 3.6.1.-). Catalysed by ribosome biogenesis GTPase / thiamine phosphate phosphatase: rsgA.
  Thiamin diphosphate <=> Thiamin triphosphate. Thiamin diphosphate + ADP <=> Thiamin triphosphate + AMP (R11319, EC 2.7.4.3). Catalysed by adenylate kinase: adk.
  Inositol 1-phosphate <=> myo-Inositol. Inositol 1-phosphate + H2O <=> myo-Inositol + Orthophosphate (R01185, EC 3.1.3.25). Catalysed by myo-inositol-1(or 4)-monophosphatase: suhB.
  myo-Inositol <=> 2,4,6/3,5-Pentahydroxycyclohexanone. myo-Inositol + NAD+ <=> 2,4,6/3,5-Pentahydroxycyclohexanone + NADH + H+ (R01183, EC 1.1.1.18). Catalysed by myo-inositol 2-dehydrogenase / D-chiro-inositol 1-dehydrogenase: iolG_1 (C7M52_00423), iolG_2 (C7M52_03260).
  2,4,6/3,5-Pentahydroxycyclohexanone <=> 3D-3,5/4-Trihydroxycyclohexane-1,2-dione. 2,4,6/3,5-Pentahydroxycyclohexanone <=> 3D-3,5/4-Trihydroxycyclohexane-1,2-dione + H2O (R02782, EC 4.2.1.44). Catalysed by inosose dehydratase: iolE (C7M52_03258).
  3D-3,5/4-Trihydroxycyclohexane-1,2-dione <=> 5-Deoxy-D-glucuronate. 3D-3,5/4-Trihydroxycyclohexane-1,2-dione + H2O <=> 5-Deoxy-D-glucuronate (R08603, EC 3.7.1.22). Catalysed by 3D-(3,5/4)-trihydroxycyclohexane-1,2-dione acylhydrolase (decyclizing): iolD (C7M52_03261).
  5-Deoxy-D-glucuronate <=> 2-Deoxy-5-keto-D-gluconic acid (R08503, EC 5.3.1.30). Catalysed by 5-deoxy-glucuronate isomerase: iolB (C7M52_03264).
  Menaquinone <=> Menaquinol. Menaquinone + H+ + NADH <=> Menaquinol + NAD+ (R02964, EC 1.6.5.2). Catalysed by NAD(P)H dehydrogenase (quinone): C7M52_01944; NAD(P)H dehydrogenase (quinone): qorB (C7M52_01757).
  2-Polyprenyl-6-methoxyphenol <=> 2-Polyprenyl-6-methoxy-1,4-benzoquinone. 2-Polyprenyl-6-methoxyphenol + Oxygen <=> 2-Polyprenyl-6-methoxy-1,4-benzoquinone + H2O (R08773, EC 1.14.13.-). Catalysed by 2-octaprenyl-6-methoxyphenol hydroxylase: ubiH.
  2-Polyprenyl-6-methoxy-1,4-benzoquinone <=> 2-Polyprenyl-3-methyl-6-methoxy-1,4-benzoquinone. 2-Polyprenyl-6-methoxy-1,4-benzoquinone + S-Adenosyl-L-methionine <=> 2-Polyprenyl-3-methyl-6-methoxy-1,4-benzoquinone + S-Adenosyl-L-homocysteine (R08774). Catalysed by demethylmenaquinone methyltransferase / 2-methoxy-6-polyprenyl-1,4-benzoquinol methylase: ubiE.
  2-Polyprenyl-3-methyl-6-methoxy-1,4-benzoquinone <=> 2-Polyprenyl-3-methyl-5-hydroxy-6-methoxy-1,4-benzoquinone. 2-Polyprenyl-3-methyl-6-methoxy-1,4-benzoquinone + Reduced acceptor + Oxygen <=> 2-Polyprenyl-3-methyl-5-hydroxy-6-methoxy-1,4-benzoquinone + Acceptor + H2O (R08775, EC 1.14.13.-). Catalysed by 3-demethoxyubiquinol 3-hydroxylase: ubiF.
  Links Ubiquinol and Ubiquinone. 2 Ubiquinol + Oxygen + 4 H+ <=> 2 Ubiquinone + 2 H2O + 4 H+ (R11325, EC 7.1.1.7). Catalysed by cytochrome bd ubiquinol oxidase subunit I: cydA_1 (C7M52_01621), cydA_2 (C7M52_01644), cydA_3 (C7M52_02172); cytochrome bd ubiquinol oxidase subunit II: appB (C7M52_01622), cydB_1 (C7M52_01645), cydB_2 (C7M52_02171).
  Links Ubiquinol and Ubiquinone. 2 Ubiquinol + Oxygen + 8 H+ <=> 2 Ubiquinone + 2 H2O + 8 H+ (R11335, EC 7.1.1.3). Catalysed by cytochrome o ubiquinol oxidase subunit II: cyoA (C7M52_02340); cytochrome o ubiquinol oxidase subunit I: cyoB (C7M52_02341).
  L-Homocysteine <=> L-Methionine. S-Methyl-L-methionine + L-Homocysteine <=> 2 L-Methionine (R11063, EC 2.1.1.10). Catalysed by homocysteine S-methyltransferase: mmuM (C7M52_00393).
  meso-2,6-Diaminoheptanedioate <=> UDP-N-acetylmuramoyl-L-alanyl-gamma-D-glutamyl-meso-2,6-diaminopimelate. ATP + UDP-N-acetylmuramoyl-L-alanyl-D-glutamate + meso-2,6-Diaminoheptanedioate <=> ADP + Orthophosphate + UDP-N-acetylmuramoyl-L-alanyl-gamma-D-glutamyl-meso-2,6-diaminopimelate (R02788, EC 6.3.2.13). Catalysed by UDP-N-acetylmuramoyl-L-alanyl-D-glutamate--2,6-diaminopimelate ligase: murE (C7M52_02696).
  UDP-N-acetylmuramoyl-L-alanyl-gamma-D-glutamyl-meso-2,6-diaminopimelate <=> UDP-N-acetylmuramoyl-L-alanyl-D-glutamyl-6-carboxy-L-lysyl-D-alanyl-D-alanine. ATP + UDP-N-acetylmuramoyl-L-alanyl-gamma-D-glutamyl-meso-2,6-diaminopimelate + D-Alanyl-D-alanine <=> ADP + Orthophosphate + UDP-N-acetylmuramoyl-L-alanyl-D-glutamyl-6-carboxy-L-lysyl-D-alanyl-D-alanine (R04617, EC 6.3.2.10). Catalysed by UDP-N-acetylmuramoyl-tripeptide--D-alanyl-D-alanine ligase: murF (C7M52_02695).
  UDP-N-acetylmuramoyl-L-alanyl-D-glutamyl-6-carboxy-L-lysyl-D-alanyl-D-alanine <=> Undecaprenyl-diphospho-N-acetylmuramoyl-L-alanyl-D-glutamyl-meso-2,6-diaminopimeloyl-D-alanyl-D-alanine. UDP-N-acetylmuramoyl-L-alanyl-D-glutamyl-6-carboxy-L-lysyl-D-alanyl-D-alanine + di-trans,poly-cis-Undecaprenyl phosphate <=> UMP + Undecaprenyl-diphospho-N-acetylmuramoyl-L-alanyl-D-glutamyl-meso-2,6-diaminopimeloyl-D-alanyl-D-alanine (R05630, EC 2.7.8.13). Catalysed by phospho-N-acetylmuramoyl-pentapeptide-transferase: mraY (C7M52_02694).
  Undecaprenyl-diphospho-N-acetylmuramoyl-L-alanyl-D-glutamyl-meso-2,6-diaminopimeloyl-D-alanyl-D-alanine <=> Undecaprenyl-diphospho-N-acetylmuramoyl-(N-acetylglucosamine)-L-alanyl-D-glutamyl-meso-2,6-diaminopimeloyl-D-alanyl-D-alanine. Undecaprenyl-diphospho-N-acetylmuramoyl-L-alanyl-D-glutamyl-meso-2,6-diaminopimeloyl-D-alanyl-D-alanine + UDP-N-acetyl-alpha-D-glucosamine <=> Undecaprenyl-diphospho-N-acetylmuramoyl-(N-acetylglucosamine)-L-alanyl-D-glutamyl-meso-2,6-diaminopimeloyl-D-alanyl-D-alanine + UDP (R05032, EC 2.4.1.227). Catalysed by UDP-N-acetylglucosamine--N-acetylmuramyl-(pentapeptide) pyrophosphoryl-undecaprenol N-acetylglucosamine transferase: murG (C7M52_02691).
  UDP-glucose <=> D-Glucose 1-phosphate. UDP-glucose + H2O <=> UMP + D-Glucose 1-phosphate (R00287, EC 3.6.1.9). Catalysed by nucleoside triphosphate diphosphatase: mazG.
  Sucrose <=> D-Glucose + D-Fructose. Sucrose + H2O <=> D-Fructose + D-Glucose (R00801, EC 3.2.1.20). Catalysed by alpha-glucosidase: C7M52_00521.
  alpha,alpha-Trehalose <=> D-Glucose. alpha,alpha-Trehalose + H2O <=> 2 D-Glucose (R00010, EC 3.2.1.28). Catalysed by alpha,alpha-trehalase: treA (C7M52_01755).
  UDP-glucose <=> alpha,alpha'-Trehalose 6-phosphate. UDP-glucose + alpha-D-Glucose 6-phosphate <=> UDP + alpha,alpha'-Trehalose 6-phosphate (R02737, EC 2.4.1.15). Catalysed by trehalose 6-phosphate synthase: otsA (C7M52_01141).
  alpha,alpha'-Trehalose 6-phosphate <=> D-Glucose. H2O + alpha,alpha'-Trehalose 6-phosphate <=> D-Glucose + D-Glucose 6-phosphate (R00837, EC 3.2.1.93). Catalysed by trehalose-6-phosphate hydrolase: treC (C7M52_02949).
  alpha,alpha'-Trehalose 6-phosphate <=> alpha,alpha-Trehalose. alpha,alpha'-Trehalose 6-phosphate + H2O <=> alpha,alpha-Trehalose + Orthophosphate (R02778, EC 3.1.3.12). Catalysed by trehalose 6-phosphate phosphatase: otsB (C7M52_01140).
  UDP-glucose <=> Cellulose. UDP-glucose + Cellulose <=> UDP + Cellulose (R02889, EC 2.4.1.12). Catalysed by cellulose synthase (UDP-forming): bcsA (C7M52_03354).
  Cellobiose <=> D-Glucose. Cellobiose + H2O <=> 2 D-Glucose (R00306, EC 3.2.1.21). Catalysed by beta-glucosidase: C7M52_00428, bglB_2, C7M52_02098, C7M52_02255.
  Cellodextrin <=> Cellobiose. Cellodextrin + (n-2) H2O <=> (n-2) D-Glucose + Cellobiose (R02887, EC 3.2.1.21). Catalysed by beta-glucosidase: C7M52_00428, bglB_2, C7M52_02098, C7M52_02255.
  beta-D-Glucoside <=> D-Glucose. beta-D-Glucoside + H2O <=> D-Glucose + ROH (R03527, EC 3.2.1.21). Catalysed by beta-glucosidase: C7M52_00428, bglB_2, C7M52_02098, C7M52_02255.
  D-Glucarate <=> 5-Dehydro-4-deoxy-D-glucarate. D-Glucarate <=> 5-Dehydro-4-deoxy-D-glucarate + H2O (R02752, EC 4.2.1.40). Catalysed by glucarate dehydratase: gudD (C7M52_00306).
  5-Dehydro-4-deoxy-D-glucarate <=> 2-Hydroxy-3-oxopropanoate. 5-Dehydro-4-deoxy-D-glucarate <=> Pyruvate + 2-Hydroxy-3-oxopropanoate (R02754, EC 4.1.2.20). Catalysed by 2-dehydro-3-deoxyglucarate aldolase: garL.
  D-Glucarate <=> 2-Dehydro-3-deoxy-D-glucarate. D-Glucarate <=> 2-Dehydro-3-deoxy-D-glucarate + H2O (R08056, EC 4.2.1.40). Catalysed by glucarate dehydratase: gudD.
  L-Gulonate <=> D-Fructuronate. L-Gulonate + NAD+ <=> D-Fructuronate + NADH + H+ (R10848, EC 1.1.1.380). Catalysed by L-gulonate 5-dehydrogenase: rspB (C7M52_00899).
  L-Xylulose <=> L-Xylulose 1-phosphate. ATP + L-Xylulose <=> ADP + L-Xylulose 1-phosphate (R01902, EC 2.7.1.5). Catalysed by rhamnulokinase: rhaB (C7M52_01410).
  L-Xylulose 1-phosphate <=> Glycolaldehyde. L-Xylulose 1-phosphate <=> Glycerone phosphate + Glycolaldehyde (R01785, EC 4.1.2.19). Catalysed by rhamnulose-1-phosphate aldolase: rhaD (C7M52_01412).
  L-Arabinose <=> L-Ribulose (R01761, EC 5.3.1.4). Catalysed by L-arabinose isomerase: araA (C7M52_01543).
  O-Succinyl-L-homoserine <=> 2-Oxobutanoate. O-Succinyl-L-homoserine + H2O <=> 2-Oxobutanoate + Succinate + Ammonia (R00999, EC 2.5.1.48). Catalysed by cystathionine gamma-synthase: metB.
  O-Succinyl-L-homoserine <=> L-Homocysteine. O-Succinyl-L-homoserine + Hydrogen sulfide <=> L-Homocysteine + Succinate (R01288, EC 2.5.1.48). Catalysed by cystathionine gamma-synthase: metB.
  Indolepyruvate <=> Indole-3-acetaldehyde. Indolepyruvate <=> Indole-3-acetaldehyde + CO2 (R01974, EC 4.1.1.74). Catalysed by indolepyruvate decarboxylase: ipdC (C7M52_00620).
  Formylanthranilate <=> Anthranilate. Formylanthranilate + H2O <=> Formate + Anthranilate (R00988, EC 3.5.1.9). Catalysed by arylformamidase: C7M52_01488.
  3-Hydroxyanthranilate <=> Cinnavalininate. 2 3-Hydroxyanthranilate + 4 Oxygen <=> Cinnavalininate + 2 Superoxide + 2 Hydrogen peroxide + 2 H+ (R02670, EC 1.11.1.6). Catalysed by catalase: katE (C7M52_01632).
  Nicotinate D-ribonucleotide <=> Nicotinate. Nicotinate D-ribonucleotide + Diphosphate + ADP + Orthophosphate <=> Nicotinate + 5-Phospho-alpha-D-ribose 1-diphosphate + ATP + H2O + H+ (R01724, EC 6.3.4.21). Catalysed by nicotinate phosphoribosyltransferase: pncB (C7M52_01981).
  Nicotinate <=> Nicotinamide. Nicotinamide + H2O <=> Nicotinate + Ammonia (R01268, EC 3.5.1.19). Catalysed by nicotinamidase/pyrazinamidase: pncA (C7M52_01269).
  Nicotinate D-ribonucleotide <=> Deamino-NAD+. Deamino-NAD+ + H2O <=> AMP + Nicotinate D-ribonucleotide (R03004, EC 3.6.1.22, 3.6.1.9). Catalysed by NAD+ diphosphatase: nudC (C7M52_03874); nucleoside triphosphate diphosphatase: mazG.

Name of this pathway: Metabolic pathways - Mixta theicola
KEGG pathway mthi01100
